# Exopolysaccharide biosynthesis - Halomonas sp. XH26
KEGG pathway haxh00543
Organism: Halomonas sp. XH26 (Prokaryotes > Bacteria > other Gammaproteobacteria > Halomonas)
Genes are placed on KEGG's reference pathway by orthology. The organism may not use every step.
Only part of this genome's gene assignments is listed here.
Class: Metabolism > Glycan biosynthesis and metabolism

## Genes
- cysE (J4377_03310): serine O-acetyltransferase [K00640; EC 2.3.1.30]
